Cardiolipin Biosynthesis CL(13:0/14:0/24:0/a-25:0) (SMP0666355)

Organism: Rattus norvegicus
Category: Metabolite Pathway / Metabolic
Propagated by homology from SMP0225667

Summary:
Cardiolipin (CL) is an important component of the inner mitochondrial membrane where it constitutes about 20% of the total lipid composition. It is essential for the optimal function of numerous enzymes that are involved in mitochondrial energy metabolism (Wikipedia). Cardiolipin biosynthesis occurs mainly in the mitochondria, but there also exists an alternative synthesis route for CDP-diacylglycerol that takes place in the endoplasmic reticulum. This second route may supplement this pathway. All membrane-localized enzymes are coloured dark green in the image. First, dihydroxyacetone phosphate (or glycerone phosphate) from glycolysis is used by the cytosolic enzyme glycerol-3-phosphate dehydrogenase [NAD(+)] to synthesize sn-glycerol 3-phosphate. Second, the mitochondrial outer membrane enzyme glycerol-3-phosphate acyltransferase esterifies an acyl-group to the sn-1 position of sn-glycerol 3-phosphate to form 1-acyl-sn-glycerol 3-phosphate (lysophosphatidic acid or LPA). Third, the enzyme 1-acyl-sn-glycerol-3-phosphate acyltransferase converts LPA into phosphatidic acid (PA or 1,2-diacyl-sn-glycerol 3-phosphate) by esterifying an acyl-group to the sn-2 position of the glycerol backbone. PA is then transferred to the inner mitochondrial membrane to continue cardiolipin synthesis. Fourth, magnesium-dependent phosphatidate cytidylyltransferase catalyzes the conversion of PA into CDP-diacylglycerol. Fifth, CDP-diacylglycerol--glycerol-3-phosphate 3-phosphatidyltransferase synthesizes phosphatidylglycerophosphate (PGP). Sixth, phosphatidylglycerophosphatase and protein-tyrosine phosphatase dephosphorylates PGP to form phosphatidylglycerol (PG). Last, cardiolipin synthase catalyzes the synthesis of cardiolipin by transferring a phosphatidyl group from a second CDP-diacylglycerol to PG. It requires a divalent metal cation cofactor.

References:
PMID 15057822, PMID 22673903, PMID 15489334, PMID 15632090